A KEGG organism pathway
Organism: Exiguobacterium sp. MH3 (Prokaryotes > Bacteria > Bacilli > Exiguobacterium)
Genes are placed on KEGG's reference pathway by orthology. The organism may not use every step.

[Reactions]
5-Oxopentanoate <=> Glutarate. 5-Oxopentanoate + NAD+ + H2O <=> Glutarate + NADH + H+ (R02401, EC 1.2.1.20). Catalysed by succinate-semialdehyde dehydrogenase / glutarate-semialdehyde dehydrogenase: gabD (U719_09375), gabD (U719_01360).
Acetoacetyl-CoA => Acetyl-CoA. 2 Acetyl-CoA <=> CoA + Acetoacetyl-CoA (R00238, EC 2.3.1.9). Catalysed by acetyl-CoA C-acetyltransferase: U719_06010.
[Dihydrolipoyllysine-residue succinyltransferase] S-glutaryldihydrolipoyllysine => Glutaryl-CoA. Glutaryl-CoA + Enzyme N6-(dihydrolipoyl)lysine <=> CoA + [Dihydrolipoyllysine-residue succinyltransferase] S-glutaryldihydrolipoyllysine (R02571, EC 2.3.1.61). Catalysed by 2-oxoglutarate dehydrogenase E2 component (dihydrolipoamide succinyltransferase): U719_09720.
Enzyme N6-(dihydrolipoyl)lysine => Enzyme N6-(lipoyl)lysine. Enzyme N6-(dihydrolipoyl)lysine + NAD+ <=> Enzyme N6-(lipoyl)lysine + NADH + H+ (R07618, EC 1.8.1.4). Catalysed by dihydrolipoyl dehydrogenase: U719_11275, U719_04805, U719_01965.
4-Trimethylammoniobutanal => 4-Trimethylammoniobutanoate. 4-Trimethylammoniobutanal + NAD+ + H2O <=> 4-Trimethylammoniobutanoate + NADH + H+ (R03283, EC 1.2.1.3). Catalysed by aldehyde dehydrogenase (NAD+): U719_07560, U719_03090, U719_02030.

This pathway is Lysine degradation - Exiguobacterium sp. MH3.
KEGG pathway exm00310
Class: Metabolism > Amino acid metabolism
